One subsystem of SRR9220153.asm1 (Gibbons-Lab/2021_microbiome_course_data), a genome-scale metabolic model of an organism or community that the file does not name: 4 reactions and 2 genes.
The model file names no subsystems; reactions are grouped by the subsystem or pathway that their identifiers have in BiGG, VMH, KEGG or MetaCyc, so a group may be only a fragment of its pathway.

reaction | equation | compartment | EC | gene rule | PMID
AACT | Acetyl-CoA + 2-Oxoglutarate + H2O + 2 H+ <-> CoA + 2 Hydroxybutane 1 2 4 tricarboxylate C7H7O7 | cytosol | - | k141_297_36 | -
HCITI | 2 Hydroxybutane 1 2 4 tricarboxylate C7H7O7 <-> Homoisocitrate C7H7O7 | cytosol | - | - | -
HICITD | Homoisocitrate C7H7O7 + NAD+ <-> 2 Oxoadipate + CO2 + 3 H+ + NADH | cytosol | - | k141_297_36 | -
Dihydrodipicolinate reductase (NADH) reversible | 2,3-Dihydrodipicolinate + H+ + NADH -> NAD+ + 2,3,4,5-Tetrahydrodipicolinate | cytosol | 1.3.1.26 | k141_297_80 | -

Genes: k141_297_36, k141_297_80

Subsystem: Lysine biosynthesis